Cardiolipin Biosynthesis CL(22:5(7Z,10Z,13Z,16Z,19Z)/14:0/14:0/22:5(4Z,7Z,10Z,13Z,16Z)) (SMP0229751)

Organism: Homo sapiens
Category: Metabolite Pathway / Metabolic

Summary:
Cardiolipin (CL) is an important component of the inner mitochondrial membrane where it constitutes about 20% of the total lipid composition. It is essential for the optimal function of numerous enzymes that are involved in mitochondrial energy metabolism (Wikipedia). Cardiolipin biosynthesis occurs mainly in the mitochondria, but there also exists an alternative synthesis route for CDP-diacylglycerol that takes place in the endoplasmic reticulum. This second route may supplement this pathway. All membrane-localized enzymes are coloured dark green in the image. First, dihydroxyacetone phosphate (or glycerone phosphate) from glycolysis is used by the cytosolic enzyme glycerol-3-phosphate dehydrogenase [NAD(+)] to synthesize sn-glycerol 3-phosphate. Second, the mitochondrial outer membrane enzyme glycerol-3-phosphate acyltransferase esterifies an acyl-group to the sn-1 position of sn-glycerol 3-phosphate to form 1-acyl-sn-glycerol 3-phosphate (lysophosphatidic acid or LPA). Third, the enzyme 1-acyl-sn-glycerol-3-phosphate acyltransferase converts LPA into phosphatidic acid (PA or 1,2-diacyl-sn-glycerol 3-phosphate) by esterifying an acyl-group to the sn-2 position of the glycerol backbone. PA is then transferred to the inner mitochondrial membrane to continue cardiolipin synthesis. Fourth, magnesium-dependent phosphatidate cytidylyltransferase catalyzes the conversion of PA into CDP-diacylglycerol. Fifth, CDP-diacylglycerol--glycerol-3-phosphate 3-phosphatidyltransferase synthesizes phosphatidylglycerophosphate (PGP). Sixth, phosphatidylglycerophosphatase and protein-tyrosine phosphatase dephosphorylates PGP to form phosphatidylglycerol (PG). Last, cardiolipin synthase catalyzes the synthesis of cardiolipin by transferring a phosphatidyl group from a second CDP-diacylglycerol to PG. It requires a divalent metal cation cofactor.

Reactions among these elements:
1. Dihydroxyacetone phosphate + NADH => Glycerol 3-phosphate + NAD; catalyst: Glycerol-3-phosphate dehydrogenase [NAD(+)], cytoplasmic (GPD1)
2. Clupanodonoyl-CoA + Glycerol 3-phosphate => Coenzyme A + LysoPA(22:5(7Z,10Z,13Z,16Z,19Z)/0:0); catalyst: Glycerol-3-phosphate acyltransferase (GPAM)

Proteins:
Glycerol-3-phosphate dehydrogenase [NAD(+)], cytoplasmic (GPD1, P21695); 1-Acyl-sn-glycerol-3-phosphate acyltransferase epsilon (AGPAT5, Q9NUQ2); Phosphatidate cytidylyltransferase 2 (CDS2, O95674); CDP-diacylglycerol--glycerol-3-phosphate 3-phosphatidyltransferase, mitochondrial (PGS1, Q32NB8); Phosphatidylglycerophosphatase and protein-tyrosine phosphatase 1 (PTPMT1, Q8WUK0); Cardiolipin synthase (CRLS1, Q9UJA2); Glycerol-3-phosphate acyltransferase

Genes in the diagram:
GPAM

Metabolites:
Clupanodonoyl-CoA; Coenzyme A; Cytidine monophosphate; Cytidine triphosphate; Dihydroxyacetone phosphate; Glycerol 3-phosphate; Hydrogen Ion; LysoPA(22:5(7Z,10Z,13Z,16Z,19Z)/0:0); NAD; NADH; PA(22:5(7Z,10Z,13Z,16Z,19Z)/14:0); PG(16:0/16:0); Phosphate; Pyrophosphate; Tetradecanoyl-CoA ; Water

References:
PMID 16678169, PMID 21173190, PMID 22409430, PMID 18238778, PMID 16460752, PMID 24549054, PMID 7772607, PMID 14702039, PMID 17974005